One subsystem of AGORA2 Staphylococcus aureus M0404, a genome-scale metabolic model of Staphylococcus aureus M0404, version 2.01: 10 reactions and 10 genes.

1. glutamate-1-semialdehyde aminotransferase, EC 5.4.3.8
   L-Glutamate 1-semialdehyde ⇌ 5-Amino-4-oxopentanoate  (cytosol)
   Genes: B962_RS11175 or B962_RS12305

2. Porphobilinogen Synthase, EC 4.2.1.24
   2 5-Amino-4-oxopentanoate → 2 H2O + H+ + Porphobilinogen  (cytosol)
   Genes: B962_RS11180

3. Hydroxymethylbilane Synthase, EC 2.5.1.61, 4.3.1.8
   H2O + 4 Porphobilinogen → Hydroxymethylbilane + 4 Ammonium  (cytosol)
   Genes: B962_RS11190

4. Uroporphyrinogen-Iii Synthase, EC 4.2.1.75
   Hydroxymethylbilane → H2O + Uroporphyrinogen III  (cytosol)
   Genes: B962_RS11185

5. Uroporphyrinogen Decarboxylase (Uroporphyrinogen Iii), EC 4.1.1.37
   4 H+ + Uroporphyrinogen III → 4 CO2 + Coproporphyrinogen III  (cytosol)
   Genes: B962_RS12015

6. Coproporphyrinogen Oxidase (O2 Required), EC 1.3.3.3
   Coproporphyrinogen III + 2 H+ + O2 → 2 CO2 + 2 H2O + Protoporphyrinogen IX  (cytosol)
   Genes: B962_RS10780

7. protoporphyrin hydrolase, EC 1.3.3.4
   3 O2 + 2 Protoporphyrinogen IX → 6 H2O + 2 Protoporphyrin  (cytosol)
   Genes: B962_RS12005

8. Ferrochelatase, Cytosol
   Fe2+ + Protoporphyrin → 2 H+ + Protoheme  (cytosol)
   Genes: B962_RS12010

9. Heme O synthase, EC 2.5.1.-
   Farnesyl diphosphate + H2O + Protoheme → Heme O + Diphosphate  (cytosol)
   Genes: B962_RS08115

10. uroporphyrinogen decarboxylase (uroporphyrinogen I), EC 4.1.1.37
   UroporphyrinogenI + 4 H+ → 4 CO2 + Coproporphyrinogen I  (cytosol)
   Genes: B962_RS12015

Subsystem: Heme synthesis